One subsystem of ecModel_batch (SysBioChalmers/EnzymeConstrained_humanModels), a genome-scale metabolic model of Homo sapiens: 438 reactions and 4 genes (part 1 of 3).

- ATP + CoA + oleate → pmet_HMR_2959 in the endoplasmic reticulum. (arm), encoded by ACSL4 or ACSL3 or ACSL1.
- 0.0095785 prot_O60488 [extracellular] + pmet_HMR_2959 [endoplasmic reticulum] → AMP [endoplasmic reticulum] + oleoyl-CoA [endoplasmic reticulum] + PPi [endoplasmic reticulum]. (No1), encoded by ACSL4.
- 0.0095785 prot_O95573 [extracellular] + pmet_HMR_2959 [endoplasmic reticulum] → AMP [endoplasmic reticulum] + oleoyl-CoA [endoplasmic reticulum] + PPi [endoplasmic reticulum]. (No2), encoded by ACSL3.
- 0.0095785 prot_P33121 [extracellular] + pmet_HMR_2959 [endoplasmic reticulum] → AMP [endoplasmic reticulum] + oleoyl-CoA [endoplasmic reticulum] + PPi [endoplasmic reticulum]. (No3), encoded by ACSL1.
- AMP + lauroyl-CoA + PPi → pmet_HMR_2942 in the endoplasmic reticulum. (arm), encoded by ACSL4 or ACSL3 or ACSL1.
- 0.00023148 prot_O60488 [extracellular] + pmet_HMR_2942 [endoplasmic reticulum] → ATP [endoplasmic reticulum] + CoA [endoplasmic reticulum] + lauric acid [endoplasmic reticulum]. (No1), encoded by ACSL4.
- ATP + CoA + lauric acid → pmet_HMR_2942_REV in the endoplasmic reticulum. (reversible) (arm), encoded by ACSL4 or ACSL3 or ACSL1.
- 0.0095785 prot_O60488 [extracellular] + pmet_HMR_2942_REV [endoplasmic reticulum] → AMP [endoplasmic reticulum] + lauroyl-CoA [endoplasmic reticulum] + PPi [endoplasmic reticulum]. (reversible) (No1), encoded by ACSL4.
- 0.0095785 prot_O95573 [extracellular] + pmet_HMR_2942_REV [endoplasmic reticulum] → AMP [endoplasmic reticulum] + lauroyl-CoA [endoplasmic reticulum] + PPi [endoplasmic reticulum]. (reversible) (No2), encoded by ACSL3.
- 0.0095785 prot_P33121 [extracellular] + pmet_HMR_2942_REV [endoplasmic reticulum] → AMP [endoplasmic reticulum] + lauroyl-CoA [endoplasmic reticulum] + PPi [endoplasmic reticulum]. (reversible) (No3), encoded by ACSL1.
- 0.00023148 prot_O95573 [extracellular] + pmet_HMR_2942 [endoplasmic reticulum] → ATP [endoplasmic reticulum] + CoA [endoplasmic reticulum] + lauric acid [endoplasmic reticulum]. (No2), encoded by ACSL3.
- 0.00023148 prot_P33121 [extracellular] + pmet_HMR_2942 [endoplasmic reticulum] → ATP [endoplasmic reticulum] + CoA [endoplasmic reticulum] + lauric acid [endoplasmic reticulum]. (No3), encoded by ACSL1.
- AMP + PPi + tridecanoyl-CoA → pmet_HMR_2943 in the endoplasmic reticulum. (arm), encoded by ACSL4 or ACSL3 or ACSL1.
- 0.00023148 prot_O60488 [extracellular] + pmet_HMR_2943 [endoplasmic reticulum] → ATP [endoplasmic reticulum] + CoA [endoplasmic reticulum] + tridecylic acid [endoplasmic reticulum]. (No1), encoded by ACSL4.
- ATP + CoA + tridecylic acid → pmet_HMR_2943_REV in the endoplasmic reticulum. (reversible) (arm), encoded by ACSL4 or ACSL3 or ACSL1.
- 0.0095785 prot_O60488 [extracellular] + pmet_HMR_2943_REV [endoplasmic reticulum] → AMP [endoplasmic reticulum] + PPi [endoplasmic reticulum] + tridecanoyl-CoA [endoplasmic reticulum]. (reversible) (No1), encoded by ACSL4.
- 0.0095785 prot_O95573 [extracellular] + pmet_HMR_2943_REV [endoplasmic reticulum] → AMP [endoplasmic reticulum] + PPi [endoplasmic reticulum] + tridecanoyl-CoA [endoplasmic reticulum]. (reversible) (No2), encoded by ACSL3.
- 0.0095785 prot_P33121 [extracellular] + pmet_HMR_2943_REV [endoplasmic reticulum] → AMP [endoplasmic reticulum] + PPi [endoplasmic reticulum] + tridecanoyl-CoA [endoplasmic reticulum]. (reversible) (No3), encoded by ACSL1.
- 0.00023148 prot_O95573 [extracellular] + pmet_HMR_2943 [endoplasmic reticulum] → ATP [endoplasmic reticulum] + CoA [endoplasmic reticulum] + tridecylic acid [endoplasmic reticulum]. (No2), encoded by ACSL3.
- 0.00023148 prot_P33121 [extracellular] + pmet_HMR_2943 [endoplasmic reticulum] → ATP [endoplasmic reticulum] + CoA [endoplasmic reticulum] + tridecylic acid [endoplasmic reticulum]. (No3), encoded by ACSL1.
- AMP + myristoyl-CoA + PPi → pmet_HMR_2944 in the endoplasmic reticulum. (arm), encoded by ACSL4 or ACSL3 or ACSL1.
- 0.00023148 prot_O60488 [extracellular] + pmet_HMR_2944 [endoplasmic reticulum] → ATP [endoplasmic reticulum] + CoA [endoplasmic reticulum] + myristic acid [endoplasmic reticulum]. (No1), encoded by ACSL4.
- ATP + CoA + myristic acid → pmet_HMR_2944_REV in the endoplasmic reticulum. (reversible) (arm), encoded by ACSL4 or ACSL3 or ACSL1.
- 0.0095785 prot_O60488 [extracellular] + pmet_HMR_2944_REV [endoplasmic reticulum] → AMP [endoplasmic reticulum] + myristoyl-CoA [endoplasmic reticulum] + PPi [endoplasmic reticulum]. (reversible) (No1), encoded by ACSL4.
- 0.0095785 prot_O95573 [extracellular] + pmet_HMR_2944_REV [endoplasmic reticulum] → AMP [endoplasmic reticulum] + myristoyl-CoA [endoplasmic reticulum] + PPi [endoplasmic reticulum]. (reversible) (No2), encoded by ACSL3.
- 0.0095785 prot_P33121 [extracellular] + pmet_HMR_2944_REV [endoplasmic reticulum] → AMP [endoplasmic reticulum] + myristoyl-CoA [endoplasmic reticulum] + PPi [endoplasmic reticulum]. (reversible) (No3), encoded by ACSL1.
- 0.00023148 prot_O95573 [extracellular] + pmet_HMR_2944 [endoplasmic reticulum] → ATP [endoplasmic reticulum] + CoA [endoplasmic reticulum] + myristic acid [endoplasmic reticulum]. (No2), encoded by ACSL3.
- 0.00023148 prot_P33121 [extracellular] + pmet_HMR_2944 [endoplasmic reticulum] → ATP [endoplasmic reticulum] + CoA [endoplasmic reticulum] + myristic acid [endoplasmic reticulum]. (No3), encoded by ACSL1.
- 5-tetradecenoyl-CoA + AMP + PPi → pmet_HMR_2945 in the endoplasmic reticulum. (arm), encoded by ACSL4 or ACSL3 or ACSL1.
- 0.00023148 prot_O60488 [extracellular] + pmet_HMR_2945 [endoplasmic reticulum] → ATP [endoplasmic reticulum] + CoA [endoplasmic reticulum] + physeteric acid [endoplasmic reticulum]. (No1), encoded by ACSL4.
- ATP + CoA + physeteric acid → pmet_HMR_2945_REV in the endoplasmic reticulum. (reversible) (arm), encoded by ACSL4 or ACSL3 or ACSL1.
- 0.0095785 prot_O60488 [extracellular] + pmet_HMR_2945_REV [endoplasmic reticulum] → 5-tetradecenoyl-CoA [endoplasmic reticulum] + AMP [endoplasmic reticulum] + PPi [endoplasmic reticulum]. (reversible) (No1), encoded by ACSL4.
- 0.0095785 prot_O95573 [extracellular] + pmet_HMR_2945_REV [endoplasmic reticulum] → 5-tetradecenoyl-CoA [endoplasmic reticulum] + AMP [endoplasmic reticulum] + PPi [endoplasmic reticulum]. (reversible) (No2), encoded by ACSL3.
- 0.0095785 prot_P33121 [extracellular] + pmet_HMR_2945_REV [endoplasmic reticulum] → 5-tetradecenoyl-CoA [endoplasmic reticulum] + AMP [endoplasmic reticulum] + PPi [endoplasmic reticulum]. (reversible) (No3), encoded by ACSL1.
- 0.00023148 prot_O95573 [extracellular] + pmet_HMR_2945 [endoplasmic reticulum] → ATP [endoplasmic reticulum] + CoA [endoplasmic reticulum] + physeteric acid [endoplasmic reticulum]. (No2), encoded by ACSL3.
- 0.00023148 prot_P33121 [extracellular] + pmet_HMR_2945 [endoplasmic reticulum] → ATP [endoplasmic reticulum] + CoA [endoplasmic reticulum] + physeteric acid [endoplasmic reticulum]. (No3), encoded by ACSL1.
- (9E)-tetradecenoic acid + ATP + CoA → pmet_HMR_2946 in the endoplasmic reticulum. (arm), encoded by ACSL4 or ACSL3 or ACSL1.
- 0.0095785 prot_O60488 [extracellular] + pmet_HMR_2946 [endoplasmic reticulum] → (9E)-tetradecenoyl-CoA [endoplasmic reticulum] + AMP [endoplasmic reticulum] + PPi [endoplasmic reticulum]. (No1), encoded by ACSL4.
- (9E)-tetradecenoyl-CoA + AMP + PPi → pmet_HMR_2946_REV in the endoplasmic reticulum. (reversible) (arm), encoded by ACSL4 or ACSL3 or ACSL1.
- 0.00023148 prot_O60488 [extracellular] + pmet_HMR_2946_REV [endoplasmic reticulum] → (9E)-tetradecenoic acid [endoplasmic reticulum] + ATP [endoplasmic reticulum] + CoA [endoplasmic reticulum]. (reversible) (No1), encoded by ACSL4.
- 0.00023148 prot_O95573 [extracellular] + pmet_HMR_2946_REV [endoplasmic reticulum] → (9E)-tetradecenoic acid [endoplasmic reticulum] + ATP [endoplasmic reticulum] + CoA [endoplasmic reticulum]. (reversible) (No2), encoded by ACSL3.
- 0.00023148 prot_P33121 [extracellular] + pmet_HMR_2946_REV [endoplasmic reticulum] → (9E)-tetradecenoic acid [endoplasmic reticulum] + ATP [endoplasmic reticulum] + CoA [endoplasmic reticulum]. (reversible) (No3), encoded by ACSL1.
- 0.0095785 prot_O95573 [extracellular] + pmet_HMR_2946 [endoplasmic reticulum] → (9E)-tetradecenoyl-CoA [endoplasmic reticulum] + AMP [endoplasmic reticulum] + PPi [endoplasmic reticulum]. (No2), encoded by ACSL3.
- 0.0095785 prot_P33121 [extracellular] + pmet_HMR_2946 [endoplasmic reticulum] → (9E)-tetradecenoyl-CoA [endoplasmic reticulum] + AMP [endoplasmic reticulum] + PPi [endoplasmic reticulum]. (No3), encoded by ACSL1.
- (7Z)-tetradecenoic acid + ATP + CoA → pmet_HMR_2947 in the endoplasmic reticulum. (arm), encoded by ACSL4 or ACSL3 or ACSL1.
- 0.0095785 prot_O60488 [extracellular] + pmet_HMR_2947 [endoplasmic reticulum] → (7Z)-tetradecenoyl-CoA [endoplasmic reticulum] + AMP [endoplasmic reticulum] + PPi [endoplasmic reticulum]. (No1), encoded by ACSL4.
- (7Z)-tetradecenoyl-CoA + AMP + PPi → pmet_HMR_2947_REV in the endoplasmic reticulum. (reversible) (arm), encoded by ACSL4 or ACSL3 or ACSL1.
- 0.00023148 prot_O60488 [extracellular] + pmet_HMR_2947_REV [endoplasmic reticulum] → (7Z)-tetradecenoic acid [endoplasmic reticulum] + ATP [endoplasmic reticulum] + CoA [endoplasmic reticulum]. (reversible) (No1), encoded by ACSL4.
- 0.00023148 prot_O95573 [extracellular] + pmet_HMR_2947_REV [endoplasmic reticulum] → (7Z)-tetradecenoic acid [endoplasmic reticulum] + ATP [endoplasmic reticulum] + CoA [endoplasmic reticulum]. (reversible) (No2), encoded by ACSL3.
- 0.00023148 prot_P33121 [extracellular] + pmet_HMR_2947_REV [endoplasmic reticulum] → (7Z)-tetradecenoic acid [endoplasmic reticulum] + ATP [endoplasmic reticulum] + CoA [endoplasmic reticulum]. (reversible) (No3), encoded by ACSL1.
- 0.0095785 prot_O95573 [extracellular] + pmet_HMR_2947 [endoplasmic reticulum] → (7Z)-tetradecenoyl-CoA [endoplasmic reticulum] + AMP [endoplasmic reticulum] + PPi [endoplasmic reticulum]. (No2), encoded by ACSL3.
- 0.0095785 prot_P33121 [extracellular] + pmet_HMR_2947 [endoplasmic reticulum] → (7Z)-tetradecenoyl-CoA [endoplasmic reticulum] + AMP [endoplasmic reticulum] + PPi [endoplasmic reticulum]. (No3), encoded by ACSL1.
- AMP + pentadecanoyl-CoA + PPi → pmet_HMR_2948 in the endoplasmic reticulum. (arm), encoded by ACSL4 or ACSL3 or ACSL1.
- 0.00023148 prot_O60488 [extracellular] + pmet_HMR_2948 [endoplasmic reticulum] → ATP [endoplasmic reticulum] + CoA [endoplasmic reticulum] + pentadecylic acid [endoplasmic reticulum]. (No1), encoded by ACSL4.
- ATP + CoA + pentadecylic acid → pmet_HMR_2948_REV in the endoplasmic reticulum. (reversible) (arm), encoded by ACSL4 or ACSL3 or ACSL1.
- 0.0095785 prot_O60488 [extracellular] + pmet_HMR_2948_REV [endoplasmic reticulum] → AMP [endoplasmic reticulum] + pentadecanoyl-CoA [endoplasmic reticulum] + PPi [endoplasmic reticulum]. (reversible) (No1), encoded by ACSL4.
- 0.0095785 prot_O95573 [extracellular] + pmet_HMR_2948_REV [endoplasmic reticulum] → AMP [endoplasmic reticulum] + pentadecanoyl-CoA [endoplasmic reticulum] + PPi [endoplasmic reticulum]. (reversible) (No2), encoded by ACSL3.
- 0.0095785 prot_P33121 [extracellular] + pmet_HMR_2948_REV [endoplasmic reticulum] → AMP [endoplasmic reticulum] + pentadecanoyl-CoA [endoplasmic reticulum] + PPi [endoplasmic reticulum]. (reversible) (No3), encoded by ACSL1.
- 0.00023148 prot_O95573 [extracellular] + pmet_HMR_2948 [endoplasmic reticulum] → ATP [endoplasmic reticulum] + CoA [endoplasmic reticulum] + pentadecylic acid [endoplasmic reticulum]. (No2), encoded by ACSL3.
- 0.00023148 prot_P33121 [extracellular] + pmet_HMR_2948 [endoplasmic reticulum] → ATP [endoplasmic reticulum] + CoA [endoplasmic reticulum] + pentadecylic acid [endoplasmic reticulum]. (No3), encoded by ACSL1.
- AMP + palmitoyl-CoA + PPi → pmet_HMR_2949 in the endoplasmic reticulum. (arm), encoded by ACSL4 or ACSL3 or ACSL1.
- 0.00023148 prot_O60488 [extracellular] + pmet_HMR_2949 [endoplasmic reticulum] → ATP [endoplasmic reticulum] + CoA [endoplasmic reticulum] + palmitate [endoplasmic reticulum]. (No1), encoded by ACSL4.
- ATP + CoA + palmitate → pmet_HMR_2949_REV in the endoplasmic reticulum. (reversible) (arm), encoded by ACSL4 or ACSL3 or ACSL1.
- 0.0095785 prot_O60488 [extracellular] + pmet_HMR_2949_REV [endoplasmic reticulum] → AMP [endoplasmic reticulum] + palmitoyl-CoA [endoplasmic reticulum] + PPi [endoplasmic reticulum]. (reversible) (No1), encoded by ACSL4.
- 0.0095785 prot_O95573 [extracellular] + pmet_HMR_2949_REV [endoplasmic reticulum] → AMP [endoplasmic reticulum] + palmitoyl-CoA [endoplasmic reticulum] + PPi [endoplasmic reticulum]. (reversible) (No2), encoded by ACSL3.
- 0.0095785 prot_P33121 [extracellular] + pmet_HMR_2949_REV [endoplasmic reticulum] → AMP [endoplasmic reticulum] + palmitoyl-CoA [endoplasmic reticulum] + PPi [endoplasmic reticulum]. (reversible) (No3), encoded by ACSL1.
- 0.00023148 prot_O95573 [extracellular] + pmet_HMR_2949 [endoplasmic reticulum] → ATP [endoplasmic reticulum] + CoA [endoplasmic reticulum] + palmitate [endoplasmic reticulum]. (No2), encoded by ACSL3.
- 0.00023148 prot_P33121 [extracellular] + pmet_HMR_2949 [endoplasmic reticulum] → ATP [endoplasmic reticulum] + CoA [endoplasmic reticulum] + palmitate [endoplasmic reticulum]. (No3), encoded by ACSL1.
- 7-hexadecenoyl-CoA + AMP + PPi → pmet_HMR_2951 in the endoplasmic reticulum. (arm), encoded by ACSL4 or ACSL3 or ACSL1.
- 0.00023148 prot_O60488 [extracellular] + pmet_HMR_2951 [endoplasmic reticulum] → 7-palmitoleic acid [endoplasmic reticulum] + ATP [endoplasmic reticulum] + CoA [endoplasmic reticulum]. (No1), encoded by ACSL4.
- 7-palmitoleic acid + ATP + CoA → pmet_HMR_2951_REV in the endoplasmic reticulum. (reversible) (arm), encoded by ACSL4 or ACSL3 or ACSL1.
- 0.0095785 prot_O60488 [extracellular] + pmet_HMR_2951_REV [endoplasmic reticulum] → 7-hexadecenoyl-CoA [endoplasmic reticulum] + AMP [endoplasmic reticulum] + PPi [endoplasmic reticulum]. (reversible) (No1), encoded by ACSL4.
- 0.0095785 prot_O95573 [extracellular] + pmet_HMR_2951_REV [endoplasmic reticulum] → 7-hexadecenoyl-CoA [endoplasmic reticulum] + AMP [endoplasmic reticulum] + PPi [endoplasmic reticulum]. (reversible) (No2), encoded by ACSL3.
- 0.0095785 prot_P33121 [extracellular] + pmet_HMR_2951_REV [endoplasmic reticulum] → 7-hexadecenoyl-CoA [endoplasmic reticulum] + AMP [endoplasmic reticulum] + PPi [endoplasmic reticulum]. (reversible) (No3), encoded by ACSL1.
- 0.00023148 prot_O95573 [extracellular] + pmet_HMR_2951 [endoplasmic reticulum] → 7-palmitoleic acid [endoplasmic reticulum] + ATP [endoplasmic reticulum] + CoA [endoplasmic reticulum]. (No2), encoded by ACSL3.
- 0.00023148 prot_P33121 [extracellular] + pmet_HMR_2951 [endoplasmic reticulum] → 7-palmitoleic acid [endoplasmic reticulum] + ATP [endoplasmic reticulum] + CoA [endoplasmic reticulum]. (No3), encoded by ACSL1.
- AMP + palmitoleoyl-CoA + PPi → pmet_HMR_2952 in the endoplasmic reticulum. (arm), encoded by ACSL4 or ACSL3 or ACSL1.
- 0.00023148 prot_O60488 [extracellular] + pmet_HMR_2952 [endoplasmic reticulum] → ATP [endoplasmic reticulum] + CoA [endoplasmic reticulum] + palmitolate [endoplasmic reticulum]. (No1), encoded by ACSL4.
- ATP + CoA + palmitolate → pmet_HMR_2952_REV in the endoplasmic reticulum. (reversible) (arm), encoded by ACSL4 or ACSL3 or ACSL1.
- 0.0095785 prot_O60488 [extracellular] + pmet_HMR_2952_REV [endoplasmic reticulum] → AMP [endoplasmic reticulum] + palmitoleoyl-CoA [endoplasmic reticulum] + PPi [endoplasmic reticulum]. (reversible) (No1), encoded by ACSL4.
- 0.0095785 prot_O95573 [extracellular] + pmet_HMR_2952_REV [endoplasmic reticulum] → AMP [endoplasmic reticulum] + palmitoleoyl-CoA [endoplasmic reticulum] + PPi [endoplasmic reticulum]. (reversible) (No2), encoded by ACSL3.
- 0.0095785 prot_P33121 [extracellular] + pmet_HMR_2952_REV [endoplasmic reticulum] → AMP [endoplasmic reticulum] + palmitoleoyl-CoA [endoplasmic reticulum] + PPi [endoplasmic reticulum]. (reversible) (No3), encoded by ACSL1.
- 0.00023148 prot_O95573 [extracellular] + pmet_HMR_2952 [endoplasmic reticulum] → ATP [endoplasmic reticulum] + CoA [endoplasmic reticulum] + palmitolate [endoplasmic reticulum]. (No2), encoded by ACSL3.
- 0.00023148 prot_P33121 [extracellular] + pmet_HMR_2952 [endoplasmic reticulum] → ATP [endoplasmic reticulum] + CoA [endoplasmic reticulum] + palmitolate [endoplasmic reticulum]. (No3), encoded by ACSL1.
- AMP + heptadecanoyl-CoA + PPi → pmet_HMR_2954 in the endoplasmic reticulum. (arm), encoded by ACSL4 or ACSL3 or ACSL1.
- 0.00023148 prot_O60488 [extracellular] + pmet_HMR_2954 [endoplasmic reticulum] → ATP [endoplasmic reticulum] + CoA [endoplasmic reticulum] + margaric acid [endoplasmic reticulum]. (No1), encoded by ACSL4.
- ATP + CoA + margaric acid → pmet_HMR_2954_REV in the endoplasmic reticulum. (reversible) (arm), encoded by ACSL4 or ACSL3 or ACSL1.
- 0.0095785 prot_O60488 [extracellular] + pmet_HMR_2954_REV [endoplasmic reticulum] → AMP [endoplasmic reticulum] + heptadecanoyl-CoA [endoplasmic reticulum] + PPi [endoplasmic reticulum]. (reversible) (No1), encoded by ACSL4.
- 0.0095785 prot_O95573 [extracellular] + pmet_HMR_2954_REV [endoplasmic reticulum] → AMP [endoplasmic reticulum] + heptadecanoyl-CoA [endoplasmic reticulum] + PPi [endoplasmic reticulum]. (reversible) (No2), encoded by ACSL3.
- 0.0095785 prot_P33121 [extracellular] + pmet_HMR_2954_REV [endoplasmic reticulum] → AMP [endoplasmic reticulum] + heptadecanoyl-CoA [endoplasmic reticulum] + PPi [endoplasmic reticulum]. (reversible) (No3), encoded by ACSL1.
- 0.00023148 prot_O95573 [extracellular] + pmet_HMR_2954 [endoplasmic reticulum] → ATP [endoplasmic reticulum] + CoA [endoplasmic reticulum] + margaric acid [endoplasmic reticulum]. (No2), encoded by ACSL3.
- 0.00023148 prot_P33121 [extracellular] + pmet_HMR_2954 [endoplasmic reticulum] → ATP [endoplasmic reticulum] + CoA [endoplasmic reticulum] + margaric acid [endoplasmic reticulum]. (No3), encoded by ACSL1.
- (10Z)-heptadecenoic acid + ATP + CoA → pmet_HMR_2955 in the endoplasmic reticulum. (arm), encoded by ACSL4 or ACSL3 or ACSL1.
- 0.0095785 prot_O60488 [extracellular] + pmet_HMR_2955 [endoplasmic reticulum] → (10Z)-heptadecenoyl-CoA [endoplasmic reticulum] + AMP [endoplasmic reticulum] + PPi [endoplasmic reticulum]. (No1), encoded by ACSL4.
- (10Z)-heptadecenoyl-CoA + AMP + PPi → pmet_HMR_2955_REV in the endoplasmic reticulum. (reversible) (arm), encoded by ACSL4 or ACSL3 or ACSL1.
- 0.00023148 prot_O60488 [extracellular] + pmet_HMR_2955_REV [endoplasmic reticulum] → (10Z)-heptadecenoic acid [endoplasmic reticulum] + ATP [endoplasmic reticulum] + CoA [endoplasmic reticulum]. (reversible) (No1), encoded by ACSL4.
- 0.00023148 prot_O95573 [extracellular] + pmet_HMR_2955_REV [endoplasmic reticulum] → (10Z)-heptadecenoic acid [endoplasmic reticulum] + ATP [endoplasmic reticulum] + CoA [endoplasmic reticulum]. (reversible) (No2), encoded by ACSL3.
- 0.00023148 prot_P33121 [extracellular] + pmet_HMR_2955_REV [endoplasmic reticulum] → (10Z)-heptadecenoic acid [endoplasmic reticulum] + ATP [endoplasmic reticulum] + CoA [endoplasmic reticulum]. (reversible) (No3), encoded by ACSL1.
- 0.0095785 prot_O95573 [extracellular] + pmet_HMR_2955 [endoplasmic reticulum] → (10Z)-heptadecenoyl-CoA [endoplasmic reticulum] + AMP [endoplasmic reticulum] + PPi [endoplasmic reticulum]. (No2), encoded by ACSL3.
- 0.0095785 prot_P33121 [extracellular] + pmet_HMR_2955 [endoplasmic reticulum] → (10Z)-heptadecenoyl-CoA [endoplasmic reticulum] + AMP [endoplasmic reticulum] + PPi [endoplasmic reticulum]. (No3), encoded by ACSL1.
- 9-heptadecenoyl-CoA + AMP + PPi → pmet_HMR_2956 in the endoplasmic reticulum. (arm), encoded by ACSL4 or ACSL3 or ACSL1.
- 0.00023148 prot_O60488 [extracellular] + pmet_HMR_2956 [endoplasmic reticulum] → 9-heptadecylenic acid [endoplasmic reticulum] + ATP [endoplasmic reticulum] + CoA [endoplasmic reticulum]. (No1), encoded by ACSL4.
- 9-heptadecylenic acid + ATP + CoA → pmet_HMR_2956_REV in the endoplasmic reticulum. (reversible) (arm), encoded by ACSL4 or ACSL3 or ACSL1.
- 0.0095785 prot_O60488 [extracellular] + pmet_HMR_2956_REV [endoplasmic reticulum] → 9-heptadecenoyl-CoA [endoplasmic reticulum] + AMP [endoplasmic reticulum] + PPi [endoplasmic reticulum]. (reversible) (No1), encoded by ACSL4.
- 0.0095785 prot_O95573 [extracellular] + pmet_HMR_2956_REV [endoplasmic reticulum] → 9-heptadecenoyl-CoA [endoplasmic reticulum] + AMP [endoplasmic reticulum] + PPi [endoplasmic reticulum]. (reversible) (No2), encoded by ACSL3.
- 0.0095785 prot_P33121 [extracellular] + pmet_HMR_2956_REV [endoplasmic reticulum] → 9-heptadecenoyl-CoA [endoplasmic reticulum] + AMP [endoplasmic reticulum] + PPi [endoplasmic reticulum]. (reversible) (No3), encoded by ACSL1.
- 0.00023148 prot_O95573 [extracellular] + pmet_HMR_2956 [endoplasmic reticulum] → 9-heptadecylenic acid [endoplasmic reticulum] + ATP [endoplasmic reticulum] + CoA [endoplasmic reticulum]. (No2), encoded by ACSL3.
- 0.00023148 prot_P33121 [extracellular] + pmet_HMR_2956 [endoplasmic reticulum] → 9-heptadecylenic acid [endoplasmic reticulum] + ATP [endoplasmic reticulum] + CoA [endoplasmic reticulum]. (No3), encoded by ACSL1.
- AMP + PPi + stearoyl-CoA → pmet_HMR_2957 in the endoplasmic reticulum. (arm), encoded by ACSL4 or ACOT2 or ACSL3 or ACSL1.
- 0.00023148 prot_O60488 [extracellular] + pmet_HMR_2957 [endoplasmic reticulum] → ATP [endoplasmic reticulum] + CoA [endoplasmic reticulum] + stearate [endoplasmic reticulum]. (No1), encoded by ACSL4.
- ATP + CoA + stearate → pmet_HMR_2957_REV in the endoplasmic reticulum. (reversible) (arm), encoded by ACSL4 or ACOT2 or ACSL3 or ACSL1.
- 0.0095785 prot_O60488 [extracellular] + pmet_HMR_2957_REV [endoplasmic reticulum] → AMP [endoplasmic reticulum] + PPi [endoplasmic reticulum] + stearoyl-CoA [endoplasmic reticulum]. (reversible) (No1), encoded by ACSL4.
- 8.4175e-07 prot_P49753 [extracellular] + pmet_HMR_2957_REV [endoplasmic reticulum] → AMP [endoplasmic reticulum] + PPi [endoplasmic reticulum] + stearoyl-CoA [endoplasmic reticulum]. (reversible) (No2), encoded by ACOT2.
- 0.0095785 prot_O95573 [extracellular] + pmet_HMR_2957_REV [endoplasmic reticulum] → AMP [endoplasmic reticulum] + PPi [endoplasmic reticulum] + stearoyl-CoA [endoplasmic reticulum]. (reversible) (No3), encoded by ACSL3.
- 0.0095785 prot_P33121 [extracellular] + pmet_HMR_2957_REV [endoplasmic reticulum] → AMP [endoplasmic reticulum] + PPi [endoplasmic reticulum] + stearoyl-CoA [endoplasmic reticulum]. (reversible) (No4), encoded by ACSL1.
- 0.01462 prot_P49753 [extracellular] + pmet_HMR_2957 [endoplasmic reticulum] → ATP [endoplasmic reticulum] + CoA [endoplasmic reticulum] + stearate [endoplasmic reticulum]. (No2), encoded by ACOT2.
- 0.00023148 prot_O95573 [extracellular] + pmet_HMR_2957 [endoplasmic reticulum] → ATP [endoplasmic reticulum] + CoA [endoplasmic reticulum] + stearate [endoplasmic reticulum]. (No3), encoded by ACSL3.
- 0.00023148 prot_P33121 [extracellular] + pmet_HMR_2957 [endoplasmic reticulum] → ATP [endoplasmic reticulum] + CoA [endoplasmic reticulum] + stearate [endoplasmic reticulum]. (No4), encoded by ACSL1.
- (9E)-octadecenoyl-CoA + AMP + PPi → pmet_HMR_2961 in the endoplasmic reticulum. (arm), encoded by ACSL4 or ACSL3 or ACSL1.
- 0.00023148 prot_O60488 [extracellular] + pmet_HMR_2961 [endoplasmic reticulum] → ATP [endoplasmic reticulum] + CoA [endoplasmic reticulum] + elaidate [endoplasmic reticulum]. (No1), encoded by ACSL4.
- ATP + CoA + elaidate → pmet_HMR_2961_REV in the endoplasmic reticulum. (reversible) (arm), encoded by ACSL4 or ACSL3 or ACSL1.
- 0.0095785 prot_O60488 [extracellular] + pmet_HMR_2961_REV [endoplasmic reticulum] → (9E)-octadecenoyl-CoA [endoplasmic reticulum] + AMP [endoplasmic reticulum] + PPi [endoplasmic reticulum]. (reversible) (No1), encoded by ACSL4.
- 0.0095785 prot_O95573 [extracellular] + pmet_HMR_2961_REV [endoplasmic reticulum] → (9E)-octadecenoyl-CoA [endoplasmic reticulum] + AMP [endoplasmic reticulum] + PPi [endoplasmic reticulum]. (reversible) (No2), encoded by ACSL3.
- 0.0095785 prot_P33121 [extracellular] + pmet_HMR_2961_REV [endoplasmic reticulum] → (9E)-octadecenoyl-CoA [endoplasmic reticulum] + AMP [endoplasmic reticulum] + PPi [endoplasmic reticulum]. (reversible) (No3), encoded by ACSL1.
- 0.00023148 prot_O95573 [extracellular] + pmet_HMR_2961 [endoplasmic reticulum] → ATP [endoplasmic reticulum] + CoA [endoplasmic reticulum] + elaidate [endoplasmic reticulum]. (No2), encoded by ACSL3.
- 0.00023148 prot_P33121 [extracellular] + pmet_HMR_2961 [endoplasmic reticulum] → ATP [endoplasmic reticulum] + CoA [endoplasmic reticulum] + elaidate [endoplasmic reticulum]. (No3), encoded by ACSL1.
- (13Z)-octadecenoic acid + ATP + CoA → pmet_HMR_2962 in the endoplasmic reticulum. (arm), encoded by ACSL4 or ACSL3 or ACSL1.
- 0.0095785 prot_O60488 [extracellular] + pmet_HMR_2962 [endoplasmic reticulum] → (13Z)-octadecenoyl-CoA [endoplasmic reticulum] + AMP [endoplasmic reticulum] + PPi [endoplasmic reticulum]. (No1), encoded by ACSL4.
- (13Z)-octadecenoyl-CoA + AMP + PPi → pmet_HMR_2962_REV in the endoplasmic reticulum. (reversible) (arm), encoded by ACSL4 or ACSL3 or ACSL1.
- 0.00023148 prot_O60488 [extracellular] + pmet_HMR_2962_REV [endoplasmic reticulum] → (13Z)-octadecenoic acid [endoplasmic reticulum] + ATP [endoplasmic reticulum] + CoA [endoplasmic reticulum]. (reversible) (No1), encoded by ACSL4.
- 0.00023148 prot_O95573 [extracellular] + pmet_HMR_2962_REV [endoplasmic reticulum] → (13Z)-octadecenoic acid [endoplasmic reticulum] + ATP [endoplasmic reticulum] + CoA [endoplasmic reticulum]. (reversible) (No2), encoded by ACSL3.
- 0.00023148 prot_P33121 [extracellular] + pmet_HMR_2962_REV [endoplasmic reticulum] → (13Z)-octadecenoic acid [endoplasmic reticulum] + ATP [endoplasmic reticulum] + CoA [endoplasmic reticulum]. (reversible) (No3), encoded by ACSL1.
- 0.0095785 prot_O95573 [extracellular] + pmet_HMR_2962 [endoplasmic reticulum] → (13Z)-octadecenoyl-CoA [endoplasmic reticulum] + AMP [endoplasmic reticulum] + PPi [endoplasmic reticulum]. (No2), encoded by ACSL3.
- 0.0095785 prot_P33121 [extracellular] + pmet_HMR_2962 [endoplasmic reticulum] → (13Z)-octadecenoyl-CoA [endoplasmic reticulum] + AMP [endoplasmic reticulum] + PPi [endoplasmic reticulum]. (No3), encoded by ACSL1.
- AMP + cis-vaccenoyl-CoA + PPi → pmet_HMR_2963 in the endoplasmic reticulum. (arm), encoded by ACSL4 or ACSL3 or ACSL1.
- 0.00023148 prot_O60488 [extracellular] + pmet_HMR_2963 [endoplasmic reticulum] → ATP [endoplasmic reticulum] + cis-vaccenic acid [endoplasmic reticulum] + CoA [endoplasmic reticulum]. (No1), encoded by ACSL4.
- ATP + cis-vaccenic acid + CoA → pmet_HMR_2963_REV in the endoplasmic reticulum. (reversible) (arm), encoded by ACSL4 or ACSL3 or ACSL1.
- 0.0095785 prot_O60488 [extracellular] + pmet_HMR_2963_REV [endoplasmic reticulum] → AMP [endoplasmic reticulum] + cis-vaccenoyl-CoA [endoplasmic reticulum] + PPi [endoplasmic reticulum]. (reversible) (No1), encoded by ACSL4.
- 0.0095785 prot_O95573 [extracellular] + pmet_HMR_2963_REV [endoplasmic reticulum] → AMP [endoplasmic reticulum] + cis-vaccenoyl-CoA [endoplasmic reticulum] + PPi [endoplasmic reticulum]. (reversible) (No2), encoded by ACSL3.
- 0.0095785 prot_P33121 [extracellular] + pmet_HMR_2963_REV [endoplasmic reticulum] → AMP [endoplasmic reticulum] + cis-vaccenoyl-CoA [endoplasmic reticulum] + PPi [endoplasmic reticulum]. (reversible) (No3), encoded by ACSL1.
- 0.00023148 prot_O95573 [extracellular] + pmet_HMR_2963 [endoplasmic reticulum] → ATP [endoplasmic reticulum] + cis-vaccenic acid [endoplasmic reticulum] + CoA [endoplasmic reticulum]. (No2), encoded by ACSL3.
- 0.00023148 prot_P33121 [extracellular] + pmet_HMR_2963 [endoplasmic reticulum] → ATP [endoplasmic reticulum] + cis-vaccenic acid [endoplasmic reticulum] + CoA [endoplasmic reticulum]. (No3), encoded by ACSL1.
- (6Z,9Z)-octadecadienoic acid + ATP + CoA → pmet_HMR_2964 in the endoplasmic reticulum. (arm), encoded by ACSL4 or ACSL3 or ACSL1.
- 0.0095785 prot_O60488 [extracellular] + pmet_HMR_2964 [endoplasmic reticulum] → (6Z,9Z)-octadecadienoyl-CoA [endoplasmic reticulum] + AMP [endoplasmic reticulum] + PPi [endoplasmic reticulum]. (No1), encoded by ACSL4.
- (6Z,9Z)-octadecadienoyl-CoA + AMP + PPi → pmet_HMR_2964_REV in the endoplasmic reticulum. (reversible) (arm), encoded by ACSL4 or ACSL3 or ACSL1.
- 0.00023148 prot_O60488 [extracellular] + pmet_HMR_2964_REV [endoplasmic reticulum] → (6Z,9Z)-octadecadienoic acid [endoplasmic reticulum] + ATP [endoplasmic reticulum] + CoA [endoplasmic reticulum]. (reversible) (No1), encoded by ACSL4.
- 0.00023148 prot_O95573 [extracellular] + pmet_HMR_2964_REV [endoplasmic reticulum] → (6Z,9Z)-octadecadienoic acid [endoplasmic reticulum] + ATP [endoplasmic reticulum] + CoA [endoplasmic reticulum]. (reversible) (No2), encoded by ACSL3.
- 0.00023148 prot_P33121 [extracellular] + pmet_HMR_2964_REV [endoplasmic reticulum] → (6Z,9Z)-octadecadienoic acid [endoplasmic reticulum] + ATP [endoplasmic reticulum] + CoA [endoplasmic reticulum]. (reversible) (No3), encoded by ACSL1.
- 0.0095785 prot_O95573 [extracellular] + pmet_HMR_2964 [endoplasmic reticulum] → (6Z,9Z)-octadecadienoyl-CoA [endoplasmic reticulum] + AMP [endoplasmic reticulum] + PPi [endoplasmic reticulum]. (No2), encoded by ACSL3.

Subsystem: Fatty acid activation (endoplasmic reticular)